Organism: Bos taurus
Category: Metabolite Pathway / Metabolic
Propagated by homology from SMP0032010

## Summary
A triglyceride (TG, triacylglycerol, TAG, or triacylglyceride) is an ester derived from glycerol and three fatty acids. Triglycerides are the main constituents of body fat in humans and other animals, as well as vegetable fat. They are also present in the blood to enable the bidirectional transference of adipose fat and blood glucose from the liver, and are a major component of human skin oils. (Wikipedia) De novo biosynthesis of triglycerides is also known as the phosphatidic acid pathway, and it is mainly associated with the liver and adipose tissue. All membrane-localized enzymes are coloured dark green in the image. First, dihydroxyacetone phosphate (or glycerone phosphate) from glycolysis is used by the cytosolic enzyme glycerol-3-phosphate dehydrogenase [NAD(+)] to synthesize sn-glycerol 3-phosphate. Second, the mitochondrial outer membrane enzyme glycerol-3-phosphate acyltransferase esterifies an acyl-group to the sn-1 position of sn-glycerol 3-phosphate to form 1-acyl-sn-glycerol 3-phosphate (lysophosphatidic acid or LPA). The next three steps are localized to the endoplasmic reticulum membrane. The enzyme 1-acyl-sn-glycerol-3-phosphate acyltransferase converts LPA into phosphatidic acid (1,2-diacyl-sn-glycerol 3-phosphate) by esterifying an acyl-group to the sn-2 position of the glycerol backbone. Next, magnesium-dependent phosphatidate phosphatase catalyzes the conversion of phosphatidic acid into diacylglycerol. Last, the enzyme diacylglycerol O-acyltransferase synthesizes triacylglycerol from diacylglycerol and a fatty acyl-CoA.

## Proteins
Glycerol-3-phosphate dehydrogenase [NAD(+)], cytoplasmic (GPD1, Q5EA88)

## Metabolites
Anteisoheneicosanoyl-CoA; Coenzyme A; Decanoyl-CoA; DG(10:0/a-21:0/0:0); Dihydroxyacetone phosphate; Glycerol 3-phosphate; Hydrogen Ion; LysoPA(10:0/0:0); NAD; NADH; PA(10:0/a-21:0); Phosphate; TG(10:0/a-21:0/13:0); Tridecanoyl-CoA; Water

## Reactions among these elements
1. Dihydroxyacetone phosphate + NADH => Glycerol 3-phosphate + NAD; catalysed by Glycerol-3-phosphate dehydrogenase [NAD(+)], cytoplasmic (GPD1)
2. Decanoyl-CoA + Glycerol 3-phosphate => Coenzyme A + LysoPA(10:0/0:0); catalysed by Glycerol-3-phosphate acyltransferase (GNPAT), glycerol-3-phosphate acyltransferase
3. LysoPA(10:0/0:0) + Anteisoheneicosanoyl-CoA => Coenzyme A + PA(10:0/a-21:0); catalysed by 1-Acyl-sn-glycerol-3-phosphate acyltransferase (AGPAT1)
4. PA(10:0/a-21:0) + Water => DG(10:0/a-21:0/0:0) + Phosphate; catalysed by Phosphatidate phosphatase
5. DG(10:0/a-21:0/0:0) + Tridecanoyl-CoA => TG(10:0/a-21:0/13:0) + Coenzyme A; catalysed by Diacylglycerol O-acyltransferase

## References
PMID 16305752, PMID 16276094, PMID 11860120, PMID 19393038, PMID 11827942, PMID 12077321

Pathway: De Novo Triacylglycerol Biosynthesis TG(10:0/a-21:0/13:0) (SMP0158793)